One subsystem of Path2Models BMID000000141512, a genome-scale metabolic model of Sphingopyxis alaskensis (strain DSM 13593 / LMG 18877 / RB2256): 5 reactions and 4 genes.
The model assigns no subsystems; reactions are grouped by the KEGG pathway of their KEGG reaction, so a group may be only a fragment of its pathway. Arrows are two-way because the pipeline did not curate directions.

1. Donor:hydrogen-peroxide oxidoreductase, EC 1.11.1.21, 1.11.1.7
   4-hydroxycinnamyl alcohol <=> p-hydroxyphenyl lignin  (intracellular)
   Genes: Sala_2146

2. Donor:hydrogen-peroxide oxidoreductase, EC 1.11.1.21, 1.11.1.7
   coniferol <=> guaiacyl lignin  (intracellular)
   Genes: Sala_2146

3. Donor:hydrogen-peroxide oxidoreductase, EC 1.11.1.21, 1.11.1.7
   sinapyl alcohol <=> syringal lignin  (intracellular)
   Genes: Sala_2146

4. beta-D-Glucosyl-2-coumarinate glucohydrolase, EC 3.2.1.21
   H2O + cis-beta-D-glucosyl-2-hydroxycinnamate <=> cis-2-coumarate + D-glucopyranose  (intracellular)
   Genes: Sala_1014 or Sala_1019 or Sala_1511

5. R04999
   H2O + coumarin <=> H(+) + cis-2-coumarate  (intracellular)

Subsystem: Phenylpropanoid biosynthesis